Aminosugar metabolism in Enterococcus faecalis T18
Subsystem of AGORA2 Enterococcus faecalis T18, a genome-scale metabolic model of Enterococcus faecalis T18, version 2.01. It holds 11 reactions and 15 genes.

reaction | equation | compartment | EC | gene rule | PMID
ACGAMK: N-Acetylglucosamine Kinase | N-acetyl-D-glucosamine + ATP → N-acetyl-D-glucosamine 6-phosphate(2-) + ADP + proton | cytosol | 2.7.1.59 | - | -
AGDC: N-Acetylglucosamine-6-Phosphate Deacetylase | N-acetyl-D-glucosamine 6-phosphate(2-) + Water → Acetate + D-Glucosamine 6-phosphate | cytosol | 3.5.1.25 | WMY_RS15935 or WMY_RS09085 | -
G6PDA: Glucosamine-6-Phosphate Deaminase | D-Glucosamine 6-phosphate + Water → D-Fructose 6-phosphate + Ammonium | cytosol | 3.5.99.6 | WMY_RS05275 or WMY_RS05200 | -
GF6PTA: Glutamine-Fructose-6-Phosphate Transaminase | D-Fructose 6-phosphate + L-glutamine → D-Glucosamine 6-phosphate + L-glutamate | cytosol | 2.6.1.16 | 1169296.3.1764.peg | -
UAGDP: UDP-N-Acetylglucosamine Diphosphorylase | N-Acetyl-D-glucosamine 1-phosphate + proton + UTP → Diphosphate + UDP-N-acetyl-alpha-D-glucosamine(2-) | cytosol | 2.7.7.23 | 1169296.3.96_5_4.peg | -
UAG2E: UDP-N-acetylglucosamine 2-epimerase | UDP-N-acetyl-alpha-D-glucosamine(2-) ⇌ UDP-N-acetyl-D-mannosamine | cytosol | 5.1.3.14 | WMY_RS15205 | -
UACMAMAT: beta-1,4-N-acetylmannosaminyltransferase | UDP-N-acetyl-D-mannosamine + Undecaprenyl diphospho N-acetyl-glucosamine ⇌ N-Acetyl-beta-D-mannosaminyl-1,4-N-acetyl-D- glucosaminyldiphosphoundecaprenol + proton + UDP | cytosol | 2.4.1.187 | WMY_RS08395 | -
UAG2EMA: UDP-N-acetyl-D-glucosamine 2-epimerase (Hydrolysis) | Water + UDP-N-acetyl-alpha-D-glucosamine(2-) ⇌ N-acetyl-D-mannosamine + proton + UDP | cytosol | 3.2.1.183, 5.1.3.14, 5.1.3.7 | WMY_RS15205 | -
UAG4E: UDP-N-Acetylglucosamine 4-Epimerase | UDP-N-acetyl-alpha-D-glucosamine(2-) ⇌ UDP-N-acetyl-D-galactosamine(2-) | cytosol | 5.1.3.7 | WMY_RS14790 or WMY_RS12415 or WMY_RS05440 or WMY_RS07900 | -
UAGCVT_r: UDP-N-acetylglucosamine 1-carboxyvinyltransferase (EC 2.5.1.7) | Phosphoenolpyruvate + UDP-N-acetyl-alpha-D-glucosamine(2-) ⇌ hydrogenphosphate + UDP-N-acetyl-3-O-(1-carboxyvinyl)-D-glucosamine | cytosol | 2.5.1.7 | WMY_RS13960 or WMY_RS08375 | -
UDPGALM: UDPgalactopyranose mutase | UDP-D-galactose(2-) → UDP-D-galacto-1,4-furanose | cytosol | 5.4.99.9 | WMY_RS13575 | -

Genes: WMY_RS15935, WMY_RS09085, WMY_RS05275, WMY_RS05200, 1169296.3.1764.peg, WMY_RS08395, WMY_RS15205, WMY_RS14790, WMY_RS12415, WMY_RS05440, WMY_RS07900, WMY_RS13960, WMY_RS08375, 1169296.3.96_5_4.peg, WMY_RS13575